One subsystem of AGORA2 Escherichia coli H591, a genome-scale metabolic model of Escherichia coli H591, version 2.01: 23 reactions and 21 genes.

- 2 ATP + L-glutamine + H2O + Bicarbonate -> 2 ADP + Carbamoyl phosphate + L-glutamate + 2 H+ + phosphate in the cytosol. Carbamoyl-Phosphate Synthase (Glutamine-Hydrolysing) (EC 6.3.5.5), encoded by 656408.3.4981_4.peg or 656408.3.4982_1.peg.
- L-aspartate + Carbamoyl phosphate -> N-Carbamoyl-L-aspartate + H+ + phosphate in the cytosol. aspartate carbamoyltransferase (EC 2.1.3.2), encoded by 656408.3.4757_5.peg.
- (S)-dihydroorotate + H2O <-> N-Carbamoyl-L-aspartate + H+ in the cytosol. Dihydroorotase (EC 3.5.2.3), encoded by 656408.3.1137_6.peg.
- ATP + L-glutamine + H2O + UTP -> ADP + CTP + L-glutamate + 2 H+ + phosphate in the cytosol. CTP Synthase (Glutamine) (EC 6.3.4.2), encoded by 656408.3.3069_19.peg.
- (S)-dihydroorotate + Ubiquinone-8 -> Orotate + Ubiquinol-8 in the cytosol. dihydoorotic acid dehydrogenase (quinone8) (EC 1.3.5.2), encoded by 656408.3.1015_7.peg.
- Orotate + 5-Phospho-alpha-D-ribose 1-diphosphate -> Orotidine 5-phosphate + Diphosphate in the cytosol. Orotidine-5-phosphate pyrophosphate phosphoribosyltransferase (EC 2.4.2.10), encoded by 656408.3.4093_13.peg.
- H+ + Orotidine 5-phosphate -> CO2 + UMP in the cytosol. Orotidine-5-Phosphate Decarboxylase (EC 4.1.1.23), encoded by 656408.3.1354_14.peg.
- (S)-dihydroorotate + Menaquinone 8 -> Menaquinol 8 + Orotate in the cytosol. dihydroorotic acid (menaquinone-8) (EC 1.3.5.2), encoded by 656408.3.1015_7.peg.
- ATP + Uridine -> ADP + H+ + UMP in the cytosol. Uridine Kinase (ATP:Uridine) (EC 2.7.1.213, 2.7.1.48), encoded by ECPG_RS13135 or WP_001295424.1 or (ECPG_RS09390 or WP_000808376.1).
- Cytidine + dCTP -> CMP + dCDP + H+ in the cytosol. cytidine kinase (dCTP:Cytidine) (EC 2.7.1.48), encoded by ECPG_RS13135 or (ECPG_RS09390 or WP_000808376.1).
- Cytidine + dUTP -> CMP + dUDP + H+ in the cytosol. cytidine kinase (dUTP:Cytidine) (EC 2.7.1.48), encoded by ECPG_RS13135 or (ECPG_RS09390 or WP_000808376.1).
- Cytidine + dATP -> CMP + dADP + H+ in the cytosol. cytidine kinase (dATP:Cytidine) (EC 2.7.1.48), encoded by ECPG_RS13135 or (ECPG_RS09390 or WP_000808376.1).
- Cytidine + dGTP -> CMP + dGDP + H+ in the cytosol. cytidine kinase (dGTP:Cytidine) (EC 2.7.1.48), encoded by ECPG_RS13135 or (WP_000808376.1 or ECPG_RS09390).
- Cytidine + dTTP -> CMP + dTDP + H+ in the cytosol. cytidine kinase (dTTP:Cytidine) (EC 2.7.1.48), encoded by ECPG_RS13135 or (ECPG_RS09390 or WP_000808376.1).
- GTP + Uridine -> GDP + H+ + UMP in the cytosol. uridine kinase (GTP:Uridine) (EC 2.7.1.48), encoded by ECPG_RS13135 or WP_001295424.1 or (ECPG_RS09390 or WP_000808376.1).
- ITP(3-) + Uridine -> H+ + IDP(3-) + UMP in the cytosol. uridine kinase (ITP:Uridine) (EC 2.7.1.48), encoded by ECPG_RS13135 or WP_001295424.1 or (WP_000808376.1 or ECPG_RS09390).
- Uridine + UTP -> H+ + UDP + UMP in the cytosol. uridine kinase (UTP:Uridine) (EC 2.7.1.48), encoded by ECPG_RS13135 or (ECPG_RS09390 or WP_000808376.1).
- dCTP + Uridine -> dCDP + H+ + UMP in the cytosol. uridine kinase (dCTP:Uridine) (EC 2.7.1.48), encoded by ECPG_RS13135 or (ECPG_RS09390 or WP_000808376.1).
- dUTP + Uridine -> dUDP + H+ + UMP in the cytosol. uridine kinase (dUTP:Uridine) (EC 2.7.1.48), encoded by ECPG_RS13135 or (WP_000808376.1 or ECPG_RS09390).
- dATP + Uridine -> dADP + H+ + UMP in the cytosol. uridine kinase (dATP:Uridine) (EC 2.7.1.48), encoded by ECPG_RS13135 or (WP_000808376.1 or ECPG_RS09390).
- dGTP + Uridine -> dGDP + H+ + UMP in the cytosol. uridine kinase (dGTP:Uridine) (EC 2.7.1.48), encoded by ECPG_RS13135 or (WP_000808376.1 or ECPG_RS09390).
- dTTP + Uridine -> dTDP + H+ + UMP in the cytosol. uridine kinase (dTTP:Uridine) (EC 2.7.1.48), encoded by ECPG_RS13135 or (ECPG_RS09390 or WP_000808376.1).
- alpha-D-Ribose 5-phosphate + uracil <-> H2O + Pseudouridine 5-phosphate in the cytosol. yUMP synthetase (EC 4.2.1.70), encoded by (ECPG_RS07245 and ECPG_RS11815) or (ECPG_RS12420 and (ECPG_RS17885 or WP_000846343.1) and ECPG_RS00795 and ECPG_RS10290 and ECPG_RS17645 and ECPG_RS17100).

Subsystem: Pyrimidine synthesis